One subsystem of Lactobacillus rhamnosus strain Lrh34 (Tjmoutinho/Lactobacillus), a genome-scale metabolic model of Lacticaseibacillus rhamnosus: 23 reactions and 34 genes.
The model file names no subsystems; reactions are grouped by the subsystem or pathway that their identifiers have in BiGG, VMH, KEGG or MetaCyc, so a group may be only a fragment of its pathway.

- ATP + Oxaloacetate -> ADP + CO2 + Phosphoenolpyruvate in the cytosol. ATP:oxaloacetate carboxy-lyase (transphosphorylating;phosphoenolpyruvate-forming) (EC 4.1.1.49), encoded by 47715_._151_._peg_._1439.
- Oxaloacetate + ITP <-> CO2 + Phosphoenolpyruvate + IDP in the cytosol. ITP:oxaloacetate carboxy-lyase (adding ITP; phosphoenolpyruvate-forming) (EC 4.1.1.32), encoded by 47715_._151_._peg_._2861.
- ATP + Pyruvate <-> ADP + Phosphoenolpyruvate + H+ in the cytosol. ATP:pyruvate 2-O-phosphotransferase (EC 2.7.1.40), encoded by 47715_._151_._peg_._1752.
- 2-Phospho-D-glycerate <-> H2O + Phosphoenolpyruvate in the cytosol. 2-phospho-D-glycerate hydro-lyase (phosphoenolpyruvate-forming) (EC 4.2.1.11), encoded by 47715_._151_._peg_._1499.
- H2O + Salicin-6P -> beta-D-Glucose 6-phosphate + Saligenin in the cytosol. Salicin 6-phosphate glucohydrolase (EC 3.2.1.86), encoded by (47715_._151_._peg_._1070 or 47715_._151_._peg_._180 or 47715_._151_._peg_._2414 or 47715_._151_._peg_._536 or 47715_._151_._peg_._832) or (47715_._151_._peg_._1070 or 47715_._151_._peg_._180 or 47715_._151_._peg_._2414 or 47715_._151_._peg_._536 or 47715_._151_._peg_._832).
- beta-D-Glucose 6-phosphate <-> D-fructose-6-phosphate in the cytosol. beta-D-Glucose 6-phosphate ketol-isomerase (EC 5.3.1.9), encoded by 47715_._151_._peg_._1683 or 47715_._151_._peg_._941.
- ATP + beta-D-Glucose <-> ADP + H+ + beta-D-Glucose 6-phosphate in the cytosol. ATP:beta-D-glucose 6-phosphotransferase (EC 2.7.1.1, 2.7.1.2), encoded by 47715_._151_._peg_._1104.
- D-glucose-6-phosphate <-> beta-D-Glucose 6-phosphate in the cytosol. alpha-D-Glucose 6-phosphate ketol-isomerase (EC 5.1.3.15, 5.3.1.9), encoded by 47715_._151_._peg_._1683 or 47715_._151_._peg_._941.
- NAD + Phosphate + Glyceraldehyde3-phosphate <-> NADH + H+ + 1,3-Bisphospho-D-glycerate in the cytosol. D-Glyceraldehyde-3-phosphate:NAD+ oxidoreductase(phosphorylating) (EC 1.2.1.12, 1.2.1.59), encoded by 47715_._151_._peg_._1496.
- ATP + 3-Phosphoglycerate <-> ADP + 1,3-Bisphospho-D-glycerate in the cytosol. ATP:3-phospho-D-glycerate 1-phosphotransferase (EC 2.7.2.3), encoded by 47715_._151_._peg_._1497.
- H+ + 1,3-Bisphospho-D-glycerate <-> DPG in the cytosol. 3-phospho-D-glycerate 1,2-phosphomutase (EC 5.4.2.1, 5.4.2.4), encoded by 47715_._151_._peg_._1900.
- Oxaloacetate + GTP -> CO2 + GDP + Phosphoenolpyruvate in the cytosol. GTP:oxaloacetate carboxy-lyase (adding GTP;phosphoenolpyruvate-forming) (EC 4.1.1.32), encoded by 47715_._151_._peg_._2861.
- NAD + L-Lactate <-> NADH + Pyruvate + H+ in the cytosol. (S)-Lactate:NAD+ oxidoreductase (EC 1.1.1.27), encoded by (47715_._151_._peg_._116 or 47715_._151_._peg_._1315 or 47715_._151_._peg_._2224 or 47715_._151_._peg_._2432) or (47715_._151_._peg_._116 or 47715_._151_._peg_._1315 or 47715_._151_._peg_._2224 or 47715_._151_._peg_._2432).
- Pyruvate + TPP + H+ -> CO2 + 2-Hydroxyethyl-ThPP in the cytosol. pyruvate:thiamin diphosphate acetaldehydetransferase (decarboxylating) (EC 1.2.4.1, 2.2.1.6, 4.1.1.1), encoded by 47715_._151_._peg_._2030 or (47715_._151_._peg_._2227 and 47715_._151_._peg_._2228).
- Lipoamide + 2-Hydroxyethyl-ThPP <-> TPP + S-Acetyldihydrolipoamide in the cytosol. 2-(alpha-Hydroxyethyl)thiamine diphosphate:lipoamide (EC 1.2.4.1), encoded by 47715_._151_._peg_._2227 and 47715_._151_._peg_._2228.
- Acetyl-CoA + Dihydrolipoamide <-> CoA + S-Acetyldihydrolipoamide in the cytosol. acetyl-CoA:enzyme N6-(dihydrolipoyl)lysine S-acetyltransferase (EC 2.3.1.12), encoded by 47715_._151_._peg_._2226.
- Glyceraldehyde3-phosphate <-> Glycerone-phosphate in the cytosol. D-glyceraldehyde-3-phosphate aldose-ketose-isomerase (EC 5.3.1.1), encoded by 47715_._151_._peg_._1195 or 47715_._151_._peg_._1498.
- 2 H+ + 2 Glucose-1-phosphate <-> D-Glucose + alpha-D-glucose-1,6-biphosphate in the cytosol. D-Glucose-1-phosphate:D-glucose-1-phosphate 6-phosphotransferase (EC 2.7.1.41), encoded by 47715_._151_._peg_._276 or 47715_._151_._peg_._574.
- D-Glucose <-> beta-D-Glucose in the cytosol. D-glucose 1-epimerase (EC 5.1.3.3), encoded by 47715_._151_._peg_._1405 or 47715_._151_._peg_._72.
- H2O + Arbutin-6P -> Quinol + beta-D-Glucose 6-phosphate in the cytosol. Arbutin 6-phosphate glucohydrolase (EC 3.2.1.86), encoded by (47715_._151_._peg_._1070 or 47715_._151_._peg_._180 or 47715_._151_._peg_._2414 or 47715_._151_._peg_._536 or 47715_._151_._peg_._832) or (47715_._151_._peg_._1070 or 47715_._151_._peg_._180 or 47715_._151_._peg_._2414 or 47715_._151_._peg_._536 or 47715_._151_._peg_._832).
- 2-Phospho-D-glycerate <-> 3-Phosphoglycerate in the cytosol. 2-Phospho-D-glycerate 2,3-phosphomutase (EC 5.4.2.1, 5.4.2.11, 5.4.2.12), encoded by 47715_._151_._peg_._1789 or 47715_._151_._peg_._2526.
- NAD + Ethanol <-> NADH + H+ + Acetaldehyde in the cytosol. Ethanol:NAD+ oxidoreductase (EC 1.1.1.1, 1.1.1.71), encoded by (47715_._151_._peg_._555 or 47715_._151_._peg_._720) or (47715_._151_._peg_._555 or 47715_._151_._peg_._720).
- Glucose-1-phosphate <-> D-glucose-6-phosphate in the cytosol. alpha-D-Glucose 1-phosphate 1,6-phosphomutase (EC 5.4.2.2, 5.4.2.5), encoded by 47715_._151_._peg_._1509.

Genes: 47715_._151_._peg_._1439, 47715_._151_._peg_._2227, 47715_._151_._peg_._2228, 47715_._151_._peg_._2861, 47715_._151_._peg_._1752, 47715_._151_._peg_._1070, 47715_._151_._peg_._180, 47715_._151_._peg_._2414, 47715_._151_._peg_._536, 47715_._151_._peg_._832, 47715_._151_._peg_._1496, 47715_._151_._peg_._1683, 47715_._151_._peg_._941, 47715_._151_._peg_._116, 47715_._151_._peg_._1315, 47715_._151_._peg_._2224, 47715_._151_._peg_._2432, 47715_._151_._peg_._1195, 47715_._151_._peg_._1498, 47715_._151_._peg_._2226, 47715_._151_._peg_._1104, 47715_._151_._peg_._276, 47715_._151_._peg_._574, 47715_._151_._peg_._1497, 47715_._151_._peg_._1789, 47715_._151_._peg_._2526, 47715_._151_._peg_._555, 47715_._151_._peg_._720, 47715_._151_._peg_._2030, 47715_._151_._peg_._1499, 47715_._151_._peg_._1900, 47715_._151_._peg_._1509, 47715_._151_._peg_._1405, 47715_._151_._peg_._72

Subsystem: Glycolysis / Gluconeogenesis